Purine metabolism in Escherichia coli (metagenomic species pangenome msp_0005)
Subsystem of Gut microbiome atlas model msp_0005, a genome-scale metabolic model of Escherichia coli (metagenomic species pangenome msp_0005). It holds 87 reactions.
The model file names no subsystems; reactions are grouped by the subsystem or pathway that their identifiers have in BiGG, VMH, KEGG or MetaCyc, so a group may be only a fragment of its pathway.

1. ATP phosphohydrolase (protein-secreting) (rxn00062), EC 3.6.1.3, 3.6.1.5, 3.6.1.8, 3.6.1.15, 3.6.3.1, 3.6.3.2, 3.6.3.3, 3.6.3.4, 3.6.3.5, 3.6.3.6, 3.6.3.7, 3.6.3.8, 3.6.3.9, 3.6.3.10, 3.6.3.11, 3.6.3.12, 3.6.3.14, 3.6.3.15, 3.6.3.16, 3.6.3.17, 3.6.3.18, 3.6.3.19, 3.6.3.20, 3.6.3.21, 3.6.3.22, 3.6.3.23, 3.6.3.24, 3.6.3.25, 3.6.3.26, 3.6.3.27, 3.6.3.28, 3.6.3.29, 3.6.3.30, 3.6.3.31, 3.6.3.32, 3.6.3.33, 3.6.3.34, 3.6.3.35, 3.6.3.36, 3.6.3.37, 3.6.3.38, 3.6.3.39, 3.6.3.40, 3.6.3.41, 3.6.3.42, 3.6.3.43, 3.6.3.44, 3.6.3.46, 3.6.3.47, 3.6.3.48, 3.6.3.49, 3.6.3.50, 3.6.3.51, 3.6.3.52, 3.6.3.53, 3.6.4.1, 3.6.4.2, 3.6.4.3, 3.6.4.4, 3.6.4.5, 3.6.4.6, 3.6.4.7, 3.6.4.8, 3.6.4.9, 3.6.4.10, 3.6.4.11, 3.6.1.-
   H2O + ATP → ADP + Phosphate + H+  (cytosol)

2. ATP pyrophosphohydrolase (rxn00063), EC 3.6.1.8
   H2O + ATP → PPi + AMP  (cytosol)

3. ATP pyrophosphate-lyase (cyclizing) (rxn00065), EC 4.6.1.1
   ATP → PPi + cAMP  (cytosol)

4. Adenosine 3',5'-phosphate 5'-nucleotidohydrolase (rxn00140), EC 3.1.4.17
   H2O + cAMP → AMP  (cytosol)

5. ATP:AMP phosphotransferase (rxn00097), EC 2.7.4.3
   ATP + AMP ⇌ 2 ADP  (cytosol)

6. Urea amidohydrolase (rxn00101), EC 3.5.1.5
   H2O + 2 H+ + Urea → CO2 + 2 NH3  (cytosol)

7. ATP:carbamate phosphotransferase (rxn00114), EC 2.7.2.2
   ATP + CO2 + NH3 ⇌ ADP + H+ + Carbamoylphosphate  (cytosol)

8. AMP phosphoribohydrolase (rxn00131), EC 3.2.2.4
   H2O + AMP ⇌ ribose-5-phosphate + Adenine  (cytosol)

9. AMP:pyrophosphate phosphoribosyltransferase (rxn00139), EC 2.4.2.7, 2.4.2.8
   PRPP + Adenine → PPi + AMP  (cytosol)

10. Adenine aminohydrolase (rxn00926), EC 3.5.4.2
   H2O + H+ + Adenine → NH3 + HYXN  (cytosol)

11. IMP:pyrophosphate phosphoribosyltransferase (rxn00836), EC 2.4.2.8
   PRPP + HYXN → PPi + IMP  (cytosol)

12. Inosine 5'-monophosphate phosphohydrolase (rxn00831), EC 3.1.3.5, 3.1.3.5
   H2O + IMP → Phosphate + H+ + Inosine  (cytosol)

13. Inosine ribohydrolase (rxn01299), EC 3.2.2.1, 3.2.2.2, 3.2.2.8
   H2O + Inosine ⇌ D-Ribose + HYXN  (cytosol)

14. Adenosine ribohydrolase (rxn00927), EC 3.2.2.1, 3.2.2.7, 3.2.2.8
   H2O + Adenosine ⇌ D-Ribose + Adenine  (cytosol)

15. Guanosine ribohydrolase (rxn01226), EC 3.2.2.1, 3.2.2.8
   H2O + Guanosine ⇌ D-Ribose + Guanine  (cytosol)

16. Xanthosine ribohydrolase (rxn01545), EC 3.2.2.1, 3.2.2.8
   H2O + Xanthosine ⇌ D-Ribose + XAN  (cytosol)

17. Xanthine:NAD+ oxidoreductase (rxn01297), EC 1.17.1.4, 1.1.1.204
   H2O + NAD + HYXN ⇌ NADH + H+ + XAN  (cytosol)

18. xanthine:NAD+ oxidoreductase (rxn01522), EC 1.17.1.4, 1.1.1.204
   H2O + NAD + XAN → NADH + H+ + Urate  (cytosol)

19. XMP:pyrophosphate phosphoribosyltransferase (rxn01544), EC 2.4.2.22, 2.4.2.8
   PRPP + XAN → PPi + XMP  (cytosol)

20. IMP:NAD+ oxidoreductase (rxn00834), EC 1.1.1.205
   H2O + NAD + IMP ⇌ NADH + H+ + XMP  (cytosol)

21. Xanthosine-5'-phosphate:ammonia ligase (AMP-forming) (rxn00916), EC 6.3.4.1, 6.3.5.2
   ATP + NH3 + XMP ⇌ PPi + AMP + H+ + GMP  (cytosol)

22. ATP:(d)GMP phosphotransferase (rxn00239), EC 2.7.4.8
   ATP + GMP ⇌ ADP + GDP  (cytosol)

23. Guanosine 5'-monophosphate phosphohydrolase (rxn00913), EC 3.1.3.5, 3.1.3.5
   H2O + GMP → Phosphate + H+ + Guanosine  (cytosol)

24. guanosine:orthophosphate ribosyltransferase (rxn01548), EC 2.4.2.1, 2.4.2.15
   Phosphate + H+ + Guanosine ⇌ Guanine + Ribose 1-phosphate  (cytosol)

25. GMP:pyrophosphate phosphoribosyltransferase (rxn00915), EC 2.4.2.7, 2.4.2.8, 2.4.2.22
   PRPP + Guanine → PPi + GMP  (cytosol)

26. Guanine aminohydrolase (rxn01225), EC 3.5.4.3
   H2O + H+ + Guanine → NH3 + XAN  (cytosol)

27. Xanthosine:orthophosphate ribosyltransferase (rxn01649), EC 2.4.2.1
   Phosphate + H+ + Xanthosine ⇌ XAN + Ribose 1-phosphate  (cytosol)

28. Adenosine:orthophosphate ribosyltransferase (rxn01138), EC 2.4.2.1
   Phosphate + H+ + Adenosine ⇌ Adenine + Ribose 1-phosphate  (cytosol)

29. Deoxyadenosine:orthophosphate ribosyltransferase (rxn01859), EC 2.4.2.1, 2.4.2.4
   Phosphate + H+ + Deoxyadenosine ⇌ Adenine + deoxyribose-1-phosphate  (cytosol)

30. Deoxyguanosine:orthophosphate ribosyltransferase (rxn01446), EC 2.4.2.1, 2.4.2.4
   Phosphate + H+ + Deoxyguanosine ⇌ Guanine + deoxyribose-1-phosphate  (cytosol)

31. Deoxyinosine:orthophosphate ribosyltransferase (rxn01985), EC 2.4.2.1, 2.4.2.4
   Phosphate + H+ + Deoxyinosine ⇌ HYXN + deoxyribose-1-phosphate  (cytosol)

32. inosine:orthophosphate ribosyltransferase (rxn01358), EC 2.4.2.1, 2.4.2.15
   Phosphate + H+ + Inosine ⇌ HYXN + Ribose 1-phosphate  (cytosol)

33. Xanthosine-5'-phosphate:L-glutamine amido-ligase (AMP-forming) (rxn00917), EC 6.3.5.2
   H2O + ATP + L-Glutamine + XMP → PPi + AMP + L-Glutamate + H+ + GMP  (cytosol)

34. Xanthosine 5'-phosphate phosphohydrolase (rxn01961), EC 3.1.3.5, 3.1.3.5
   H2O + XMP → Phosphate + H+ + Xanthosine  (cytosol)

35. IMP 1,2-hydrolase (decyclizing) (rxn00832), EC 3.5.4.10
   H2O + IMP ⇌ FAICAR  (cytosol)

36. IMP:L-aspartate ligase (GDP-forming) (rxn00838), EC 6.3.4.4
   GTP + L-Aspartate + IMP ⇌ Phosphate + GDP + 2 H+ + Adenylosuccinate  (cytosol)

37. N6-(1,2-Dicarboxyethyl)AMP AMP-lyase (rxn00800), EC 4.3.2.2
   Adenylosuccinate ⇌ AMP + Fumarate  (cytosol)

38. 1-(5'-Phosphoribosyl)-5-amino-4-(N-succinocarboxamide)-imidazole (rxn03136), EC 4.3.2.2
   SAICAR ⇌ Fumarate + AICAR  (cytosol)

39. 10-Formyltetrahydrofolate:5'-phosphoribosyl-5-amino-4- (rxn03137), EC 2.1.2.3
   10-Formyltetrahydrofolate + AICAR → Tetrahydrofolate + FAICAR  (cytosol)

40. Adenosine 5'-monophosphate phosphohydrolase (rxn00132), EC 3.1.3.5, 3.1.3.5
   H2O + AMP → Phosphate + H+ + Adenosine  (cytosol)

41. ATP:adenosine 5'-phosphotransferase (rxn00134), EC 2.7.1.20, 2.7.1.74
   ATP + Adenosine → ADP + AMP  (cytosol)

42. Adenosine aminohydrolase (rxn01137), EC 3.5.4.4
   H2O + H+ + Adenosine → NH3 + Inosine  (cytosol)

43. P1,P4-Bis(5'-adenosyl) tetraphosphate nucleotidohydrolase (rxn00133), EC 3.6.1.17
   H2O + AppppA → ATP + AMP  (cytosol)

44. ATP:nucleoside-diphosphate phosphatransferase (rxn00237), EC 2.7.4.6
   ATP + GDP ⇌ ADP + GTP  (cytosol)

45. ATP:nucleoside-diphosphate phosphatransferase (rxn00238), EC 2.7.4.6
   ATP + NDP ⇌ ADP + NTP  (cytosol)

46. Guanosine 5'-triphosphate pyrophosphohydrolase (rxn00301), EC 3.6.1.8, 3.6.1.19
   H2O + GTP → PPi + GMP  (cytosol)

47. ATP:GTP 3'-pyrophosphotransferase (rxn00303), EC 2.7.6.5
   ATP + GTP → AMP + Guanosine 5'-triphosphate,3'-diphosphate  (cytosol)

48. Guanosine 3'-diphosphate 5'-triphosphate 5'-phosphohydrolase (rxn02449), EC 3.6.1.11, 3.6.1.40
   H2O + Guanosine 5'-triphosphate,3'-diphosphate → Phosphate + H+ + Guanosine 3',5'-bis(diphosphate)  (cytosol)

49. Guanosine-3',5'-bis(diphosphate) 3'-pyrophosphohydrolase (rxn00242), EC 3.1.7.2
   H2O + Guanosine 3',5'-bis(diphosphate) → PPi + GDP  (cytosol)

50. GTP:pyruvate O2-phosphotransferase (rxn00304), EC 2.7.1.40
   GDP + Phosphoenolpyruvate → Pyruvate + GTP  (cytosol)

51. GTP pyrophosphate-lyase (cyclizing) (rxn00307), EC 4.6.1.1, 4.6.1.2
   GTP → PPi + cGMP  (cytosol)

52. ATP:nucleoside-diphosphate phosphatransferase (rxn00515), EC 2.7.4.6
   ATP + IDP ⇌ ADP + ITP  (cytosol)

53. Inosine 5'-triphosphate pyrophosphohydrolase (rxn00514), EC 3.6.1.8, 3.6.1.19
   H2O + ITP → PPi + IMP  (cytosol)

54. ADPribose ribophosphohydrolase (rxn00775), EC 3.6.1.13
   H2O + ADPribose → AMP + ribose-5-phosphate  (cytosol)

55. 5-Phosphoribosylamine:pyrophosphate phosphoribosyltransferase (rxn00790), EC 2.4.2.14
   H2O + L-Glutamine + PRPP → PPi + L-Glutamate + 5-Phosphoribosylamine  (cytosol)

56. 5-Phospho-D-ribosylamine:glycine ligase (ADP-forming) (rxn02895), EC 6.3.4.13
   ATP + Glycine + 5-Phosphoribosylamine → ADP + Phosphate + H+ + GAR  (cytosol)

57. 10-Formyltetrahydrofolate:5'-phosphoribosylglycinamide (rxn03004), EC 2.1.2.2
   10-Formyltetrahydrofolate + GAR → H+ + Tetrahydrofolate + N-Formyl-GAR  (cytosol)

58. 5'-Phosphoribosylformylglycinamide:L-glutamine amido-ligase (rxn03084), EC 6.3.5.3
   H2O + ATP + L-Glutamine + N-Formyl-GAR → ADP + Phosphate + L-Glutamate + H+ + 5'-Phosphoribosylformylglycinamidine  (cytosol)

59. 2-(Formamido)-N1-(5-phosphoribosyl)acetamidine cyclo-ligase (rxn02937), EC 6.3.3.1
   ATP + 5'-Phosphoribosylformylglycinamidine ⇌ ADP + Phosphate + H+ + AIR  (cytosol)

60. P1,P4-Bis(5'-nucleosyl)-tetraphosphate nucleotidohydrolase (rxn00918), EC 3.6.1.17
   H2O + GppppG → GTP + GMP  (cytosol)

61. Deoxyadenosine aminohydrolase (rxn01858), EC 3.5.4.4
   H2O + H+ + Deoxyadenosine → NH3 + Deoxyinosine  (cytosol)

62. P1,P4-Bis(5'-nucleosyl)-tetraphosphate nucleotidohydrolase (rxn02020), EC 3.6.1.17
   H2O + XppppX → XMP + XTP  (cytosol)

63. XTP pyrophosphohydrolase (rxn01962), EC 3.6.1.19
   H2O + XTP → PPi + XMP  (cytosol)

64. ATP:nucleoside-diphosphate phosphatransferase (rxn02517), EC 2.7.4.6
   ATP + dIDP ⇌ ADP + dITP  (cytosol)

65. 2'-Deoxyinosine-5'-triphosphate pyrophosphohydrolase (rxn02518), EC 3.6.1.19
   H2O + dITP → PPi + dIMP  (cytosol)

66. 2',3'-Cyclic AMP 3'-nucleotidohydrolase (rxn02521), EC 3.1.4.16
   H2O + 2',3'-Cyclic AMP → 3'-AMP  (cytosol)

67. 3'-Adenosine monophosphate phosphohydrolase (rxn01139), EC 3.1.3.6
   H2O + 3'-AMP → Phosphate + H+ + Adenosine  (cytosol)

68. (S)(+)-Allantoin racemase (rxn02761), EC 5.1.99.3
   Allantoin ⇌ (R)-Allantoin  (cytosol)

69. 1-(5'-Phosphoribosyl)-5-amino-4-imidazolecarboxamide:pyrophosphate (rxn03039), EC 2.4.2.7
   PRPP + 5-Amino-4-imidazolecarboxyamide → PPi + AICAR  (cytosol)

70. 1-(5-Phosphoribosyl)-5-amino-4-carboxyimidazole:L-aspartate ligase (rxn03147), EC 6.3.2.6
   ATP + L-Aspartate + 5'-Phosphoribosyl-4-carboxy-5-aminoimidazole → ADP + Phosphate + 2 H+ + SAICAR  (cytosol)

71. 2',3'-Cyclic GMP 3'-nucleotidohydrolase (rxn03483), EC 3.1.4.16
   H2O + 2',3'-Cyclic GMP → Gp  (cytosol)

72. Guanosine 3'-phosphate phosphohydrolase (rxn01549), EC 3.1.3.6
   H2O + Gp → Phosphate + H+ + Guanosine  (cytosol)

73. Ureidoglycine aminohydrolase (rxn03842), EC 3.5.3.9
   H2O + Ureidoglycine ⇌ NH3 + Ureidoglycolate  (cytosol)

74. (S)-Ureidoglycolate:NADP+ oxidoreductase (rxn02103), EC 1.1.1.154
   NADP + Ureidoglycolate ⇌ NADPH + H+ + Oxalurate  (cytosol)

75. (S)-Ureidoglycolate:NAD+ oxidoreductase (rxn02102), EC 1.1.1.154
   NADH + H+ + Oxalurate → NAD + Ureidoglycolate  (cytosol)

76. 5-carboxyamino-1-(5-phospho-D-ribosyl)imidazole carboxymutase (rxn05115), EC 5.4.99.18
   5'-Phosphoribosyl-4-carboxy-5-aminoimidazole → H+ + 5-phosphoribosyl-5-carboxyaminoimidazole  (cytosol)

77. Ribonucleotide reductase: GDP (rxn05233), EC 1.17.4.1
   GDP + trdrd → H2O + dGDP + trdox  (cytosol)

78. ATP:nucleoside-diphosphate phosphatransferase (rxn01353), EC 2.7.4.6
   ATP + dGDP ⇌ ADP + dGTP  (cytosol)

79. 2'-Deoxyguanosine 5'-triphosphate pyrophosphohydrolase (rxn01351), EC 3.6.1.19
   H2O + dGTP → PPi + dGMP  (cytosol)

80. 2'-Deoxyguanosine 5'-monophosphate phosphohydrolase (rxn01445), EC 3.1.3.5, 3.1.3.5
   H2O + dGMP → Phosphate + H+ + Deoxyguanosine  (cytosol)

81. dGTP triphosphohydrolase (rxn01352), EC 3.1.5.1
   H+ + Deoxyguanosine + Triphosphate → H2O + dGTP  (cytosol)

82. ATP:(d)GMP phosphotransferase (rxn01509), EC 2.7.4.12, 2.7.4.8
   ATP + dGMP ⇌ ADP + dGDP  (cytosol)

83. dATP:pyruvate O2-phosphotransferase (rxn01354), EC 2.7.1.40
   Phosphoenolpyruvate + dGDP → Pyruvate + dGTP  (cytosol)

84. Ribonucleotide reductase: GTP (rxn05234), EC 1.17.4.2
   GTP + trdrd → H2O + dGTP + trdox  (cytosol)

85. 3'-Phosphoadenylylsulfate nucleotidohydrolase (rxn00359), EC 3.6.1.9, 3.6.2.2
   H2O + 3-phosphoadenylylsulfate → Adenosine 3-5-bisphosphate + Sulfate + H+  (cytosol)

86. ATP:sulfate adenylyltransferase (rxn00379), EC 2.7.7.4
   ATP + Sulfate + H+ → PPi + APS  (cytosol)

87. ATP:adenylylsulfate 3'-phosphotransferase (rxn00361), EC 2.7.1.25
   ATP + APS → ADP + 3-phosphoadenylylsulfate  (cytosol)